Purine synthesis in Streptococcus intermedius BA1
Subsystem of AGORA2 Streptococcus intermedius BA1, a genome-scale metabolic model of Streptococcus intermedius BA1, version 2.01. It holds 11 reactions and 11 genes.

1. adenylsuccinate lyase, EC 4.3.2.2
   N6-(1,2-Dicarboxyethyl)-AMP <-> AMP + Fumarate  (cytosol)
   Genes: (purB [WP_003077607.1] or D593_RS00250) or (D593_RS00250 or purB [WP_003077607.1])

2. adenylosuccinate lyase, EC 4.3.2.2
   (S)-2-[5-Amino-1-(5-phospho-D-ribosyl)imidazole-4-carboxamido]succinate <-> 5-Amino-1-(5-Phospho-D-ribosyl)imidazole-4-carboxamide + Fumarate  (cytosol)
   Genes: (purB [WP_003077607.1] or D593_RS00250) or (D593_RS00250 or purB [WP_003077607.1])

3. Phosphoribosylaminoimidazolecarboxamide Formyltransferase, EC 2.1.2.3
   10-Formyltetrahydrofolate + 5-Amino-1-(5-Phospho-D-ribosyl)imidazole-4-carboxamide <-> 5-Formamido-1-(5-phospho-D-ribosyl)imidazole-4-carboxamide + 5,6,7,8-Tetrahydrofolate  (cytosol)
   Genes: 1248420.3.18_12.peg

4. IMP Cyclohydrolase, EC 2.1.2.3, 3.5.4.10
   H2O + IMP <-> 5-Formamido-1-(5-phospho-D-ribosyl)imidazole-4-carboxamide  (cytosol)
   Genes: 1248420.3.18_12.peg

5. Glutamine Phosphoribosyldiphosphate Amidotransferase, EC 2.4.2.14
   L-glutamine + H2O + 5-Phospho-alpha-D-ribose 1-diphosphate -> L-glutamate + Diphosphate + 5-Phospho-beta-D-ribosylamine  (cytosol)
   Genes: 1248420.3.14.peg

6. phosphoribosylglycinamide synthetase, EC 6.3.4.13
   ATP + Glycine + 5-Phospho-beta-D-ribosylamine -> ADP + N1-(5-Phospho-D-ribosyl)glycinamide + H+ + phosphate  (cytosol)
   Genes: 1248420.3.20.peg

7. phosphoribosylglycinamide formyltransferase, irreversible, EC 2.1.2.2
   10-Formyltetrahydrofolate + N1-(5-Phospho-D-ribosyl)glycinamide -> N2-Formyl-N1-(5-phospho-D-ribosyl)glycinamide + H+ + 5,6,7,8-Tetrahydrofolate  (cytosol)
   Genes: 1248420.3.16_3.peg

8. Phosphoribosylformylglycinamidine Synthase, EC 6.3.5.3
   ATP + N2-Formyl-N1-(5-phospho-D-ribosyl)glycinamide + L-glutamine + H2O -> ADP + 2-(Formamido)-N1-(5-phospho-D-ribosyl)acetamidine + L-glutamate + H+ + phosphate  (cytosol)
   Genes: 1248420.3.11_5_6.peg or 1248420.3.11_5_6.peg

9. phosphoribosylaminoimidazole synthase, EC 6.3.3.1
   ATP + 2-(Formamido)-N1-(5-phospho-D-ribosyl)acetamidine -> ADP + 5-amino-1-(5-phospho-D-ribosyl)imidazole + 2 H+ + phosphate  (cytosol)
   Genes: 1248420.3.15_8.peg

10. Phosphoribosylaminoimidazole carboxylase, EC 4.1.1.21
   5-amino-1-(5-phospho-D-ribosyl)imidazole + ATP + Bicarbonate -> 5-amino-1-(5-phospho-D-ribosyl)imidazole-4-carboxylate + ADP + H+ + phosphate  (cytosol)
   Genes: 1248420.3.21_22.peg or 1248420.3.22_9.peg

11. phosphoribosylaminoimidazolesuccinocarboxamide synthase, EC 6.3.2.6
   5-amino-1-(5-phospho-D-ribosyl)imidazole-4-carboxylate + L-aspartate + ATP -> (S)-2-[5-Amino-1-(5-phospho-D-ribosyl)imidazole-4-carboxamido]succinate + ADP + H+ + phosphate  (cytosol)
   Genes: 1248420.3.10_10.peg

Genes: purB, D593_RS00250, 1248420.3.18_12.peg, 1248420.3.21_22.peg, 1248420.3.22_9.peg, 1248420.3.16_3.peg, 1248420.3.14.peg, 1248420.3.20.peg, 1248420.3.15_8.peg, 1248420.3.10_10.peg, 1248420.3.11_5_6.peg